Pathway: Phenylalanine metabolism - Psychrobacter sp. AntiMn-1
KEGG pathway psya00360
Organism: Psychrobacter sp. AntiMn-1 (Prokaryotes > Bacteria > other Gammaproteobacteria > Psychrobacter)
Projected from a reference pathway through KEGG orthologs, so not all of it need apply to this organism.
Class: Metabolism > Amino acid metabolism

Reactions
  2-(1,2-Epoxy-1,2-dihydrophenyl)acetyl-CoA <=> 2-Oxepin-2(3H)-ylideneacetyl-CoA (R09837, EC 5.3.3.18). Catalysed by 2-(1,2-epoxy-1,2-dihydrophenyl)acetyl-CoA isomerase: AOT82_865.
  3-Oxo-5,6-dehydrosuberyl-CoA => 5-Carboxy-2-pentenoyl-CoA. 3-Oxo-5,6-dehydrosuberyl-CoA + CoA <=> 5-Carboxy-2-pentenoyl-CoA + Acetyl-CoA (R09839, EC 2.3.1.223). Catalysed by 2-(1,2-epoxy-1,2-dihydrophenyl)acetyl-CoA isomerase: AOT82_865.
  5-Carboxy-2-pentenoyl-CoA => (3S)-3-Hydroxyadipyl-CoA. 5-Carboxy-2-pentenoyl-CoA + H2O <=> (3S)-3-Hydroxyadipyl-CoA (R06942, EC 4.2.1.17). Catalysed by enoyl-CoA hydratase: AOT82_348.
  (3S)-3-Hydroxyadipyl-CoA => 3-Oxoadipyl-CoA. (3S)-3-Hydroxyadipyl-CoA + NAD+ <=> 3-Oxoadipyl-CoA + NADH + H+ (R06941, EC 1.1.1.157). Catalysed by 3-hydroxybutyryl-CoA dehydrogenase: AOT82_349.
  Phenylpyruvate <=> L-Phenylalanine. L-Phenylalanine + 2-Oxoglutarate <=> Phenylpyruvate + L-Glutamate (R00694, EC 2.6.1.1, 2.6.1.57, 2.6.1.9). Catalysed by aspartate aminotransferase: AOT82_899; histidinol-phosphate aminotransferase: AOT82_300, AOT82_2172; aromatic-amino-acid transaminase: AOT82_323.
  D-Phenylalanine => Phenylpyruvate. D-Phenylalanine + H2O + Quinone <=> Phenylpyruvate + Ammonia + Hydroquinone (R01374, EC 1.4.5.1). Catalysed by D-amino-acid dehydrogenase: AOT82_1615.
  Phenylpyruvate => 2-Hydroxyphenylacetate. Phenylpyruvate + Oxygen <=> 2-Hydroxyphenylacetate + CO2 (R01372, EC 1.13.11.27). Catalysed by 4-hydroxyphenylpyruvate dioxygenase: AOT82_325.
  2-Phenylacetamide => Phenylacetic acid. 2-Phenylacetamide + H2O <=> Phenylacetic acid + Ammonia (R02540, EC 3.5.1.4). Catalysed by amidase: AOT82_1307.
  L-Phenylalanine => 2-Phenylacetamide. L-Phenylalanine + Oxygen <=> 2-Phenylacetamide + CO2 (R00698, EC 1.11.1.21). Catalysed by catalase-peroxidase: AOT82_237.
  L-Phenylalanine => L-Tyrosine. Tetrahydrobiopterin + L-Phenylalanine + Oxygen <=> Dihydrobiopterin + L-Tyrosine + H2O (R01795, EC 1.14.16.1). Catalysed by phenylalanine-4-hydroxylase: AOT82_326.
